Vitamin B6 metabolism in Bacillus pumilus
Subsystem of KBase model GCF_001578205.1, a genome-scale metabolic model of Bacillus pumilus. It holds 6 reactions and 7 genes.
The model file names no subsystems; reactions are grouped by the subsystem or pathway that their identifiers have in BiGG, VMH, KEGG or MetaCyc, so a group may be only a fragment of its pathway.

reaction | equation | compartment | EC | gene rule | PMID
D-erythrose 4-phosphate:NAD+ oxidoreductase | H2O + NAD + D-Erythrose4-phosphate -> NADH + 2 H+ + 4-Phosphoerythronate | cytosol | 1.2.1.72 | UP12_RS15915 | -
Pyridoxamine-5'-phosphate:oxygen oxidoreductase (deaminating) | H2O + O2 + Pyridoxamine phosphate -> NH3 + Pyridoxal phosphate + H2O2 | cytosol | 1.4.3.5 | UP12_RS13415 | -
O-Phospho-4-hydroxy-L-threonine phospho-lyase (adding water) | H2O + 4-(Phosphonooxy)-threonine -> Phosphate + 4-Hydroxy-L-threonine | cytosol | 4.2.3.1 | UP12_RS15170 and UP12_RS08870 | -
Pyridoxal 5-phosphate synthase | L-Glutamine + Glyceraldehyde3-phosphate + D-Ribulose5-phosphate -> 3 H2O + Phosphate + Pyridoxal phosphate + L-Glutamate + H+ | cytosol | - | UP12_RS00090 or UP12_RS00085 | -
O-Phospho-4-hydroxy-L-threonine:2-oxoglutarate aminotransferase | 2-Oxoglutarate + 4-(Phosphonooxy)-threonine <-> L-Glutamate + 2-Oxo-3-hydroxy-4-phosphobutanoate | cytosol | 2.6.1.52 | UP12_RS05105 | -
Pyridoxine 5-phosphate:oxygen oxidoreductase (deaminating) | O2 + Pyridoxine phosphate -> Pyridoxal phosphate + H2O2 | cytosol | 1.4.3.5 | UP12_RS13415 | -

Genes: UP12_RS15915, UP12_RS13415, UP12_RS15170, UP12_RS08870, UP12_RS00090, UP12_RS00085, UP12_RS05105